Lactobacillus casei LOCK919 (Tjmoutinho/Lactobacillus): Exchange and demand reactions
Organism: Lacticaseibacillus casei LOCK919
107 reactions.

Boundary reactions, extracellular, both ways: H+; L-methionine R-oxide; Pb; Glycine; L-alanylglycine; ala-L-Thr-L; ala-L-glu-L; Salicin; Cd2+; GLUM; D-Fructose; Glycerol-3-phosphate; H2O; Cu2+; D-Mannitol; Cys-Gly; GLCN; NH3; hexanesulfonate; Fe2+; Maltose; Glycerol; Gly-Met; Phosphate; L-Methionine; Choline sulfate; Zn2+; Choline; ala-L-asp-L; Sucrose; Melibiose; ethanesulfonate; Dulcose; Taurine; 2-keto-3-deoxygluconate; Gly-Phe; D-Serine; L-Serine; Xylose; D-Methionine; N-Acetyl-D-glucosamine; Butyro-betaine; Gly-Cys; Ursin; LACT; XAN; Gly-Gln; Riboflavin; Amylotriose; Sorbitol; D-Alanine; Mg; D-Mannose; Thyminose; Isethionate; butanesulfonate; L-Lysine; BET; Gly-Tyr; fe3; Na+; Mn2+; Co2+; ARSENOBETAINE; L-Methionine S-oxide; Hg2+; Ala-Leu; L-Cysteate; gly-asp-L; D-Glucose; MOPS; TRHL; D-Ribose; crotonobetaine; Sulfoacetate; gly-pro-L; Maltohexaose; Gly-Leu; O2; gly-glu-L; methanesulfonate; Ala-Gln; Uracil; L-Glutamine; met-L-ala-L; gly-asn-L; K+; Ala-His; Thiamin; CELB; L-Inositol; CO2; Nicotinamide ribonucleotide; ocdca; Spermidine; PAN; L-Isoleucine; Cl-; Ca2+; L-Tryptophan; Heme; L-Valine; Sulfate; Folate; Menaquinone 7; L-Arginine.

Boundary reactions, cytosol, both ways: Biomass.